One subsystem of LPL_RA8 (Devlin-Moyer/macaw), a genome-scale metabolic model of Lactiplantibacillus plantarum WCFS1: 3 reactions and 4 genes.

- dTDP-3,4-didehydro-2,6-dideoxy-alpha-D-glucose + NADPH + H+ -> dTDP-4-dehydro-2,6-dideoxy-alpha-D-threo-hexopyranose + NADP+ in the system. dTDP-3,4-diketo-2,6-dideoxy-D-glucose 3-ketoreductase;dTDP-2,6-dideoxy-D-glycero-hex-2-enos-4-ulose 3-ketoreductase;dTDP-3,4-didehydro-2,6-dideoxy-alpha-D-glucose reductase (EC 1.1.1.384), encoded by lp_1136 or lp_2604. PMID 11932454.
- alpha-D-glucopyranose 1-phosphate + H+ + dTTP <-> dTDP-alpha-D-glucose + diphosphate in the system. glucose-1-phosphate thymidylyltransferase;dTDP-glucose pyrophosphorylase (EC 2.7.7.24), encoded by lp_1186.
- dTDP-alpha-D-glucose -> dTDP-4-dehydro-6-deoxy-alpha-D-glucopyranose + H2O in the system. dTDP-glucose 4,6-dehydratase;dTDP-glucose-4,6-dehydratase;dTDP-D-glucose 4,6-dehydratase (EC 4.2.1.46), encoded by lp_1189.

Genes: lp_1136, lp_2604, lp_1186, lp_1189

Subsystem: dTDP-beta-L-digitoxose biosynthesis